# Folate transport and metabolism - Methanosarcina mazei Go1
KEGG pathway mma04981
Organism: Methanosarcina mazei Go1 (Prokaryotes > Archaea > Methanobacteriota > Methanosarcina)
Projected from a reference pathway through KEGG orthologs, so not all of it need apply to this organism.
Class: Organismal Systems > Digestive system

Genes:
  MM_0442: Serine hydroxymethyltransferase [K00600; EC 2.1.2.1]
  MM_1237: Thymidylate synthase [K00560; EC 2.1.1.45]
